Path2Models BMID000000140808: Novobiocin biosynthesis
Organism: Rhodothermus marinus SG0.5JP17-172
2 reactions and 4 genes.
The model assigns no subsystems; reactions are grouped by the KEGG pathway of their KEGG reaction, so a group may be only a fragment of its pathway. Arrows are two-way because the pipeline did not curate directions.

reaction | equation | compartment | EC | gene rule | PMID
MNXR32524_i: L-tyrosine:2-oxoglutarate aminotransferase | 2-oxoglutarate + L-tyrosine zwitterion <=> 3-(4-hydroxyphenyl)pyruvate + L-glutamate | intracellular | 2.6.1.1, 2.6.1.5, 2.6.1.57, 2.6.1.9 | Rhom172_0240 or Rhom172_2216 | -
MNXR4402_i: Prephenate:NAD+ oxidoreductase(decarboxylating) | prephenate + NAD(+) <=> NADH(2-) + CO(2) + 3-(4-hydroxyphenyl)pyruvate | intracellular | 1.3.1.12, 1.3.1.43, 1.3.1.52 | Rhom172_1759 or MetaCyc_GJAN_1796_MONOMER | -

Genes: Rhom172_0240, Rhom172_2216, Rhom172_1759, MetaCyc_GJAN_1796_MONOMER